# Cardiolipin Biosynthesis CL(i-12:0/18:0/i-18:0/25:0) (SMP0320336)

Organism: Mus musculus
Category: Metabolite Pathway / Metabolic

## Summary
Cardiolipin (CL) is an important component of the inner mitochondrial membrane where it constitutes about 20% of the total lipid composition. It is essential for the optimal function of numerous enzymes that are involved in mitochondrial energy metabolism (Wikipedia). Cardiolipin biosynthesis occurs mainly in the mitochondria, but there also exists an alternative synthesis route for CDP-diacylglycerol that takes place in the endoplasmic reticulum. This second route may supplement this pathway. All membrane-localized enzymes are coloured dark green in the image. First, dihydroxyacetone phosphate (or glycerone phosphate) from glycolysis is used by the cytosolic enzyme glycerol-3-phosphate dehydrogenase [NAD(+)] to synthesize sn-glycerol 3-phosphate. Second, the mitochondrial outer membrane enzyme glycerol-3-phosphate acyltransferase esterifies an acyl-group to the sn-1 position of sn-glycerol 3-phosphate to form 1-acyl-sn-glycerol 3-phosphate (lysophosphatidic acid or LPA). Third, the enzyme 1-acyl-sn-glycerol-3-phosphate acyltransferase converts LPA into phosphatidic acid (PA or 1,2-diacyl-sn-glycerol 3-phosphate) by esterifying an acyl-group to the sn-2 position of the glycerol backbone. PA is then transferred to the inner mitochondrial membrane to continue cardiolipin synthesis. Fourth, magnesium-dependent phosphatidate cytidylyltransferase catalyzes the conversion of PA into CDP-diacylglycerol. Fifth, CDP-diacylglycerol--glycerol-3-phosphate 3-phosphatidyltransferase synthesizes phosphatidylglycerophosphate (PGP). Sixth, phosphatidylglycerophosphatase and protein-tyrosine phosphatase dephosphorylates PGP to form phosphatidylglycerol (PG). Last, cardiolipin synthase catalyzes the synthesis of cardiolipin by transferring a phosphatidyl group from a second CDP-diacylglycerol to PG. It requires a divalent metal cation cofactor.

## Reactions among these elements
1. Dihydroxyacetone phosphate + NADH => Glycerol 3-phosphate + NAD; catalyst: Glycerol-3-phosphate dehydrogenase [NAD(+)], cytoplasmic (Gpd1)
2. Isododecanoyl-CoA + Glycerol 3-phosphate => Coenzyme A + LysoPA(i-12:0/0:0); catalyst: Glycerol-3-phosphate acyltransferase

## Proteins
Glycerol-3-phosphate dehydrogenase [NAD(+)], cytoplasmic (Gpd1, P13707); Glycerol-3-phosphate dehydrogenase [NAD(+)], cytoplasmic (Gpd1, Q5DTS5); 1-Acyl-sn-glycerol-3-phosphate acyltransferase epsilon (Agpat5, Q9D1E8); 1-acyl-sn-glycerol-3-phosphate acyltransferase epsilon (Agpat5, Q8CGN6); Phosphatidate cytidylyltransferase 2 (Cds2, Q99L43); Phosphatidate cytidylyltransferase 2 (Cds2, Q6NSU1); CDP-diacylglycerol--glycerol-3-phosphate 3-phosphatidyltransferase, mitochondrial (Pgs1, Q8BHF7); CDP-diacylglycerol--glycerol-3-phosphate 3-phosphatidyltransferase, mitochondrial (Pgs1, Q8R4R7); Phosphatidylglycerophosphatase and protein-tyrosine phosphatase 1 (Ptpmt1, Q66GT5); Phosphatidylglycerophosphatase and protein-tyrosine phosphatase 1 (Ptpmt1, Q9D622); Glycerol-3-phosphate acyltransferase; Cardiolipin synthase

## Genes in the diagram
Gpam, Crls1

## Metabolites
Coenzyme A; Cytidine monophosphate; Cytidine triphosphate; Dihydroxyacetone phosphate; Glycerol 3-phosphate; Hydrogen Ion; Isododecanoyl-CoA; LysoPA(i-12:0/0:0); NAD; NADH; PG(16:0/16:0); Phosphate; Pyrophosphate; Stearoyl-CoA; Water

## References
PMID 3027100, PMID 3755721, PMID 3015943, PMID 1721057, PMID 16682971, PMID 16141072